Path2Models BMID000000141957: Steroid hormone biosynthesis
Organism: Simkania negevensis (strain ATCC VR-1471 / Z)
1 reaction and 1 gene.
The model assigns no subsystems; reactions are grouped by the KEGG pathway of their KEGG reaction, so a group may be only a fragment of its pathway. Arrows are two-way because the pipeline did not curate directions.

reaction | equation | compartment | EC | gene rule | PMID
MNXR3028_i: Estradiol-17beta:NADP+ 17-oxidoreductase | H(+) + estrone + NADPH ⇌ 17beta-estradiol + NADP(+) | intracellular | 1.1.1.51, 1.1.1.62 | MetaCyc_GHY3_1771_MONOMER | -